Pathway: Metabolic pathways - Tyto alba (Barn owl) (part 6 of 13)
KEGG pathway tala01100
Organism: Tyto alba (Barn owl) (Eukaryotes > Animals > Birds > Strigiformes)
Derived from the reference map by orthology, which does not show that the pathway is active here.

Methionine salvage pathway (module M00034, partly present):
Step 3: S-Adenosylmethioninamine <=> 5'-Methylthioadenosine. S-Adenosylmethioninamine + Putrescine <=> 5'-Methylthioadenosine + Spermidine (R01920, EC 2.5.1.16). Catalysed by spermidine synthase: SRM (104359360).
Step 4: 5'-Methylthioadenosine <=> 5-Methylthio-D-ribose. Reaction R01401. No gene is listed for this step.
Step 5: 5-Methylthio-D-ribose <=> S-Methyl-5-thio-D-ribose 1-phosphate. Reaction R04143. No gene is listed for this step.
  Alternative to steps 4-5: 5'-Methylthioadenosine <=> S-Methyl-5-thio-D-ribose 1-phosphate. 5'-Methylthioadenosine + Orthophosphate <=> Adenine + S-Methyl-5-thio-D-ribose 1-phosphate (R01402, EC 2.4.2.28). Catalysed by 5'-methylthioadenosine phosphorylase: MTAP (104366271); purine-nucleoside/S-methyl-5'-thioadenosine phosphorylase / adenosine deaminase: LACC1.
Step 6: S-Methyl-5-thio-D-ribose 1-phosphate <=> S-Methyl-5-thio-D-ribulose 1-phosphate. Reaction R04420. No gene is listed for this step.
Step 7: S-Methyl-5-thio-D-ribulose 1-phosphate <=> 2,3-Diketo-5-methylthiopentyl-1-phosphate. S-Methyl-5-thio-D-ribulose 1-phosphate <=> 2,3-Diketo-5-methylthiopentyl-1-phosphate + H2O (R07392, EC 4.2.1.109). Catalysed by methylthioribulose-1-phosphate dehydratase: APIP (104356363).
Step 8: 2,3-Diketo-5-methylthiopentyl-1-phosphate <=> 2-Hydroxy-3-keto-5-methylthiopentenyl-1-phosphate. Reaction R07393. No gene is listed for this step.
Step 9: 2-Hydroxy-3-keto-5-methylthiopentenyl-1-phosphate <=> 1,2-Dihydroxy-5-(methylthio)pent-1-en-3-one. Reaction R07394. No gene is listed for this step.
  Alternative to steps 8-9: 2,3-Diketo-5-methylthiopentyl-1-phosphate <=> 1,2-Dihydroxy-5-(methylthio)pent-1-en-3-one. 2,3-Diketo-5-methylthiopentyl-1-phosphate + H2O <=> 1,2-Dihydroxy-5-(methylthio)pent-1-en-3-one + Orthophosphate (R07395, EC 3.1.3.77). Catalysed by enolase-phosphatase E1: ENOPH1 (104360938).
Step 10: 1,2-Dihydroxy-5-(methylthio)pent-1-en-3-one <=> 4-Methylthio-2-oxobutanoic acid. 1,2-Dihydroxy-5-(methylthio)pent-1-en-3-one + Oxygen <=> 4-Methylthio-2-oxobutanoic acid + Formate (R07364, EC 1.13.11.54). Catalysed by 1,2-dihydroxy-3-keto-5-methylthiopentene dioxygenase: ADI1 (104362388).
Step 11: 4-Methylthio-2-oxobutanoic acid <=> L-Methionine. 4-Methylthio-2-oxobutanoic acid + L-Glutamate <=> L-Methionine + 2-Oxoglutarate (R07396, EC 2.6.1.5). Catalysed by tyrosine aminotransferase: TAT.

De novo purine biosynthesis, PRPP + glutamine => IMP (module M00048, partly present):
Step 1: 5-Phospho-alpha-D-ribose 1-diphosphate + L-Glutamine <=> 5-Phosphoribosylamine. 5-Phosphoribosylamine + Diphosphate + L-Glutamate <=> L-Glutamine + 5-Phospho-alpha-D-ribose 1-diphosphate + H2O (R01072, EC 2.4.2.14). Catalysed by amidophosphoribosyltransferase: PPAT (104361029).
Step 2: 5-Phosphoribosylamine <=> 5'-Phosphoribosylglycinamide. ATP + 5-Phosphoribosylamine + Glycine <=> ADP + Orthophosphate + 5'-Phosphoribosylglycinamide (R04144, EC 6.3.4.13). Catalysed by phosphoribosylamine--glycine ligase / phosphoribosylglycinamide formyltransferase / phosphoribosylformylglycinamidine cyclo-ligase: GART (104361255), 104361256.
Step 3: 5'-Phosphoribosylglycinamide <=> 5'-Phosphoribosyl-N-formylglycinamide. 10-Formyltetrahydrofolate + 5'-Phosphoribosylglycinamide <=> Tetrahydrofolate + 5'-Phosphoribosyl-N-formylglycinamide (R04325, EC 2.1.2.2). Catalysed by phosphoribosylamine--glycine ligase / phosphoribosylglycinamide formyltransferase / phosphoribosylformylglycinamidine cyclo-ligase: GART, 104361256.
Step 4: 5'-Phosphoribosyl-N-formylglycinamide <=> 2-(Formamido)-N1-(5'-phosphoribosyl)acetamidine. Reaction R04463. No gene is listed for this step.
Step 5: 2-(Formamido)-N1-(5'-phosphoribosyl)acetamidine <=> Aminoimidazole ribotide. ATP + 2-(Formamido)-N1-(5'-phosphoribosyl)acetamidine <=> ADP + Orthophosphate + Aminoimidazole ribotide (R04208, EC 6.3.3.1). Catalysed by phosphoribosylamine--glycine ligase / phosphoribosylglycinamide formyltransferase / phosphoribosylformylglycinamidine cyclo-ligase: GART, 104361256.
Step 6: Aminoimidazole ribotide <=> 5-Carboxyamino-1-(5-phospho-D-ribosyl)imidazole. Reaction R07404. No gene is listed for this step.
Step 7: 5-Carboxyamino-1-(5-phospho-D-ribosyl)imidazole <=> 1-(5-Phospho-D-ribosyl)-5-amino-4-imidazolecarboxylate. Reaction R07405. No gene is listed for this step.
Step 8: 1-(5-Phospho-D-ribosyl)-5-amino-4-imidazolecarboxylate <=> 1-(5'-Phosphoribosyl)-5-amino-4-(N-succinocarboxamide)-imidazole. Reaction R04591. No gene is listed for this step.
Step 9: 1-(5'-Phosphoribosyl)-5-amino-4-(N-succinocarboxamide)-imidazole <=> 1-(5'-Phosphoribosyl)-5-amino-4-imidazolecarboxamide. 1-(5'-Phosphoribosyl)-5-amino-4-(N-succinocarboxamide)-imidazole <=> Fumarate + 1-(5'-Phosphoribosyl)-5-amino-4-imidazolecarboxamide (R04559, EC 4.3.2.2). Catalysed by adenylosuccinate lyase: ADSL.
Step 10: 1-(5'-Phosphoribosyl)-5-amino-4-imidazolecarboxamide <=> 1-(5'-Phosphoribosyl)-5-formamido-4-imidazolecarboxamide. 10-Formyltetrahydrofolate + 1-(5'-Phosphoribosyl)-5-amino-4-imidazolecarboxamide <=> Tetrahydrofolate + 1-(5'-Phosphoribosyl)-5-formamido-4-imidazolecarboxamide (R04560, EC 2.1.2.3). Catalysed by phosphoribosylaminoimidazolecarboxamide formyltransferase / IMP cyclohydrolase: ATIC (104365508).
Step 11: 1-(5'-Phosphoribosyl)-5-formamido-4-imidazolecarboxamide <=> IMP. IMP + H2O <=> 1-(5'-Phosphoribosyl)-5-formamido-4-imidazolecarboxamide (R01127, EC 3.5.4.10). Catalysed by phosphoribosylaminoimidazolecarboxamide formyltransferase / IMP cyclohydrolase: ATIC.

NAD biosynthesis, tryptophan => quinolinate => NAD (module M00912, partly present):
Step 1: L-Tryptophan <=> L-Formylkynurenine. Reaction R00678 (TDO2, IDO2), as in step 1 of module M00038.
Step 2: L-Formylkynurenine <=> L-Kynurenine. Reaction R01959 (AFMID), as in step 2 of module M00038.
Step 3: L-Kynurenine <=> 3-Hydroxy-L-kynurenine. Reaction R01960 (KMO), as in step 3 of module M00038.
Step 4: 3-Hydroxy-L-kynurenine <=> 3-Hydroxyanthranilate. Reaction R02668 (KYNU), as in step 4 of module M00038.
Step 5: 3-Hydroxyanthranilate <=> 2-Amino-3-carboxymuconate semialdehyde. Reaction R02665 (HAAO), as in step 5 of module M00038.
Step 6: 2-Amino-3-carboxymuconate semialdehyde <=> Quinolinate. Quinolinate + H2O <=> 2-Amino-3-carboxymuconate semialdehyde (R04293). Non-enzymatic.
Step 7: Quinolinate <=> Nicotinate D-ribonucleotide. Reaction R03348. No gene is listed for this step.
Step 8: Nicotinate D-ribonucleotide <=> Deamino-NAD+. ATP + Nicotinate D-ribonucleotide <=> Diphosphate + Deamino-NAD+ (R03005, EC 2.7.7.1, 2.7.7.18). Catalysed by nicotinamide mononucleotide adenylyltransferase: 104357853, NMNAT2 (104364144), NMNAT1 (104367426).
Step 9: Deamino-NAD+ <=> NAD+. ATP + Deamino-NAD+ + L-Glutamine + H2O <=> AMP + Diphosphate + NAD+ + L-Glutamate (R00257, EC 6.3.5.1). Catalysed by NAD+ synthase (glutamine-hydrolysing): NADSYN1 (104355740).

C19-Steroid hormone biosynthesis (androgen backdoor pathway), pregnenolone => androsterone => dihydrotestosterone (module M00977, partly present):
Step 1: Pregnenolone <=> 17alpha-Hydroxypregnenolone. Reaction R03783 (104366646), as in step 1 of module M00110.
Step 2: 17alpha-Hydroxypregnenolone <=> 17alpha-Hydroxyprogesterone. 17alpha-Hydroxypregnenolone + NAD+ <=> 17alpha-Hydroxyprogesterone + NADH + H+ (R03327, EC 1.1.1.145, 5.3.3.1). Catalysed by 3beta-hydroxy-Delta5-steroid dehydrogenase / steroid Delta-isomerase: 104357901.
Step 3: 17alpha-Hydroxyprogesterone <=> 5alpha-Pregnan-17alpha-ol-3,20-dione. 5alpha-Pregnan-17alpha-ol-3,20-dione + NADP+ <=> 17alpha-Hydroxyprogesterone + NADPH + H+ (R13215, EC 1.3.1.22). Catalysed by 3-oxo-5-alpha-steroid 4-dehydrogenase 1: 104356347, 122153951.
Step 4: 5alpha-Pregnan-17alpha-ol-3,20-dione <=> 5alpha-Pregnane-3alpha,17alpha-diol-20-one. Reaction R13216 or R13217. No gene is listed for this step.
Step 5: 5alpha-Pregnane-3alpha,17alpha-diol-20-one <=> Androsterone. 5alpha-Pregnane-3alpha,17alpha-diol-20-one + [Reduced NADPH---hemoprotein reductase] + Oxygen <=> Androsterone + Acetate + [Oxidized NADPH---hemoprotein reductase] + H2O (R13218, EC 1.14.14.32). Catalysed by steroid 17alpha-monooxygenase / 17alpha-hydroxyprogesterone deacetylase: 104366646.
Step 6: Androsterone <=> Androstan-3alpha,17beta-diol. Androstan-3alpha,17beta-diol + NAD+ <=> Androsterone + NADH + H+ (R13039, EC 1.1.1.-). Catalysed by hydroxysteroid 17beta dehydrogenase 11: 104360102, 116962847. Alternatively: Androsterone + NADPH + H+ <=> Androstan-3alpha,17beta-diol + NADP+ (R13219, EC 1.1.1.64). Catalysed by testosterone 17beta-dehydrogenase (NADP+): HSD17B3.
Step 7: Androstan-3alpha,17beta-diol <=> Dihydrotestosterone. Androstan-3alpha,17beta-diol + NAD+ <=> Dihydrotestosterone + NADH + H+ (R04330, EC 1.1.1.-). Catalysed by 11-cis-retinol dehydrogenase / 3alpha-hydroxysteroid dehydrogenase: RDH5 (116961526); retinol dehydrogenase / 3alpha-hydroxysteroid dehydrogenase: DHRS9 (104365710).

De novo pyrimidine biosynthesis, glutamine (+ PRPP) => UMP (module M00051, partly present):
Step 1: L-Glutamine <=> Carbamoyl phosphate. 2 ATP + L-Glutamine + HCO3- + H2O <=> 2 ADP + Orthophosphate + L-Glutamate + Carbamoyl phosphate (R00575, EC 6.3.5.5). Catalysed by carbamoyl-phosphate synthase / aspartate carbamoyltransferase / dihydroorotase: CAD (116965192).
Step 2: Carbamoyl phosphate <=> N-Carbamoyl-L-aspartate. Carbamoyl phosphate + L-Aspartate <=> Orthophosphate + N-Carbamoyl-L-aspartate (R01397, EC 2.1.3.2). Catalysed by carbamoyl-phosphate synthase / aspartate carbamoyltransferase / dihydroorotase: CAD.
Step 3: N-Carbamoyl-L-aspartate <=> (S)-Dihydroorotate. (S)-Dihydroorotate + H2O <=> N-Carbamoyl-L-aspartate (R01993, EC 3.5.2.3). Catalysed by carbamoyl-phosphate synthase / aspartate carbamoyltransferase / dihydroorotase: CAD.
Step 4: (S)-Dihydroorotate <=> Orotate. (S)-Dihydroorotate + Quinone <=> Orotate + Hydroquinone (R01868, EC 1.3.5.2). Catalysed by dihydroorotate dehydrogenase: DHODH (116958890).
Step 5: Orotate + 5-Phospho-alpha-D-ribose 1-diphosphate <=> Orotidine 5'-phosphate. Orotidine 5'-phosphate + Diphosphate <=> Orotate + 5-Phospho-alpha-D-ribose 1-diphosphate (R01870, EC 2.4.2.10). Catalysed by uridine monophosphate synthetase: UMPS (104356072).
Step 6: Orotidine 5'-phosphate <=> UMP. Orotidine 5'-phosphate <=> UMP + CO2 (R00965, EC 4.1.1.23). Catalysed by uridine monophosphate synthetase: UMPS.

Malonate semialdehyde pathway, propanoyl-CoA => acetyl-CoA (module M00013, partly present):
Step 1: Propanoyl-CoA <=> Propenoyl-CoA. Electron-transferring flavoprotein + Propanoyl-CoA <=> Reduced electron-transferring flavoprotein + Propenoyl-CoA (R04432, EC 1.3.8.1). Catalysed by butyryl-CoA dehydrogenase: 104359464. Alternatively: Propanoyl-CoA + Oxygen <=> Propenoyl-CoA + Hydrogen peroxide (R12356, EC 1.3.3.6). Catalysed by acyl-CoA oxidase: ACOX1, ACOX3.
Step 2: Propenoyl-CoA <=> 3-Hydroxypropionyl-CoA. 3-Hydroxypropionyl-CoA <=> Propenoyl-CoA + H2O (R03045, EC 4.2.1.17). Catalysed by enoyl-CoA hydratase: ECHS1; enoyl-CoA hydratase / 3-hydroxyacyl-CoA dehydrogenase / 3,2-trans-enoyl-CoA isomerase: EHHADH; enoyl-CoA hydratase / long-chain 3-hydroxyacyl-CoA dehydrogenase: HADHA.
Step 3: 3-Hydroxypropionyl-CoA <=> 3-Hydroxypropanoate. 3-Hydroxypropanoate + CoA <=> 3-Hydroxypropionyl-CoA + H2O (R03158, EC 3.1.2.4). Catalysed by 3-hydroxyisobutyryl-CoA hydrolase: HIBCH (104366105).
Step 4: 3-Hydroxypropanoate <=> 3-Oxopropanoate. Reaction R01608. No gene is listed for this step.
Step 5: 3-Oxopropanoate <=> Acetyl-CoA. 3-Oxopropanoate + CoA + NAD+ <=> Acetyl-CoA + CO2 + NADH + H+ (R00705, EC 1.2.1.18, 1.2.1.27). Catalysed by malonate-semialdehyde dehydrogenase (acetylating) / methylmalonate-semialdehyde dehydrogenase: ALDH6A1 (104369167). Alternatively: 3-Oxopropanoate + CoA + NADP+ <=> Acetyl-CoA + CO2 + NADPH + H+ (R00706, EC 1.2.1.18). Catalysed by malonate-semialdehyde dehydrogenase (acetylating) / methylmalonate-semialdehyde dehydrogenase: ALDH6A1.

Heme biosynthesis, bacteria, glutamyl-tRNA => coproporphyrin III => heme (module M00926, partly present):
Step 1: L-Glutamyl-tRNA(Glu) <=> (S)-4-Amino-5-oxopentanoate. Reaction R04109. No gene is listed for this step.
Step 2: (S)-4-Amino-5-oxopentanoate <=> 5-Aminolevulinate. Reaction R02272. No gene is listed for this step.
Step 3: 5-Aminolevulinate <=> Porphobilinogen. Reaction R00036 (ALAD), as in step 2 of module M00868.
Step 4: Porphobilinogen <=> Hydroxymethylbilane. Reaction R00084 (HMBS), as in step 3 of module M00868.
Step 5: Hydroxymethylbilane <=> Uroporphyrinogen III. Reaction R03165 (UROS), as in step 4 of module M00868.
Step 6: Uroporphyrinogen III <=> Coproporphyrinogen III. Reaction R03197 (UROD), as in step 5 of module M00868.
Step 7: Coproporphyrinogen III <=> Coproporphyrin III. Coproporphyrinogen III + 3 Oxygen <=> Coproporphyrin III + 3 Hydrogen peroxide (R04178, EC 1.3.3.15). Catalysed by protoporphyrinogen/coproporphyrinogen III oxidase: 116964873, 122152502.
Step 8: Coproporphyrin III <=> Fe-coproporphyrin III. Fe-coproporphyrin III + 2 H+ <=> Coproporphyrin III + Fe2+ (R11329, EC 4.99.1.9). Catalysed by protoporphyrin/coproporphyrin ferrochelatase: FECH.
Step 9: Fe-coproporphyrin III <=> Heme. Reaction R11522. No gene is listed for this step.

O-glycan biosynthesis, mucin type core (module M00056, partly present):
Step 1: [Protein]-L-serine + UDP-N-acetyl-D-galactosamine <=> Tn antigen. UDP-N-acetyl-D-galactosamine + [Protein]-L-serine <=> UDP + Tn antigen (R05907, EC 2.4.1.41). Catalysed by polypeptide N-acetylgalactosaminyltransferase: GALNT8 (104356127), GALNTL6 (104358272), GALNT15 (104359083), GALNT16 (104359749), GALNT14 (104362220), GALNT1 (104362223), GALNT12 (104362976), GALNT9 (104364155), GALNT7 (104364564), GALNT18 (104364724), GALNT3 (104366532), GALNT2 (104367130), GALNT17 (104367493), GALNT10 (104367817), GALNT11 (104368148), GALNT4 (104369591), GALNT5 (116961499), GALNT13 (116962718), GALNT6 (116962760).
Step 2: Tn antigen <=> Thomsen-Friedenreich antigen. UDP-D-galactose + Tn antigen <=> UDP + Thomsen-Friedenreich antigen (R05908, EC 2.4.1.122). Catalysed by glycoprotein-N-acetylgalactosamine 3-beta-galactosyltransferase: C1GALT1 (104360722), 116965783, 122153820; C1GALT1-specific chaperone 1: C1GALT1C1 (104355637).
Step 3: Thomsen-Friedenreich antigen <=> (Gal)1 (GalNAc)1 (GlcNAc)1 (Ser/Thr)1. UDP-N-acetyl-D-glucosamine + Thomsen-Friedenreich antigen <=> UDP + G00025 (R05912, EC 2.4.1.102). Catalysed by beta-1,3-galactosyl-O-glycosyl-glycoprotein beta-1,6-N-acetylglucosaminyltransferase: GCNT1 (104359179); N-acetylglucosaminyltransferase 3, mucin type: GCNT3 (116961026); beta-1,6-N-acetylglucosaminyltransferase 4: GCNT4 (104364864).
Step 4: From the product of step 1: Tn antigen <=> (GalNAc)1 (GlcNAc)1 (Ser/Thr)1. Reaction R05909. No gene is listed for this step.
Step 5: (GalNAc)1 (GlcNAc)1 (Ser/Thr)1 <=> (GalNAc)1 (GlcNAc)2 (Ser/Thr)1. UDP-N-acetyl-D-glucosamine + G00028 <=> UDP + G00029 (R05915, EC 2.4.1.148). Catalysed by N-acetylglucosaminyltransferase 3, mucin type: GCNT3.
Step 6: From the product of step 1: Tn antigen <=> (GalNAc)1 (GlcNAc)1 (Ser/Thr)1. UDP-N-acetyl-D-glucosamine + Tn antigen <=> UDP + G00031 (R05910, EC 2.4.1.102). Catalysed by beta-1,3-galactosyl-O-glycosyl-glycoprotein beta-1,6-N-acetylglucosaminyltransferase: GCNT1.

NAD biosynthesis, aspartate => quinolinate => NAD (module M00115, partly present):
Step 1: L-Aspartate <=> Iminoaspartate. L-Aspartate + NAD+ <=> Iminoaspartate + NADH + H+ (R07410, EC 1.4.1.21). Catalysed by aspartate dehydrogenase: ASPDH (122153259). Alternatively: L-Aspartate + NADP+ <=> Iminoaspartate + NADPH + H+ (R07407, EC 1.4.1.21). Catalysed by aspartate dehydrogenase: ASPDH.
Step 2: Iminoaspartate <=> Quinolinate. Reaction R04292. No gene is listed for this step.
Step 3: Quinolinate <=> Nicotinate D-ribonucleotide. Reaction R03348. No gene is listed for this step.
Step 4: Nicotinate D-ribonucleotide <=> Deamino-NAD+. Reaction R03005 (104357853, NMNAT2, NMNAT1), as in step 8 of module M00912.
Step 5: Deamino-NAD+ <=> NAD+. Reaction R00257 (NADSYN1), as in step 9 of module M00912.

Lipoic acid biosynthesis, plants and bacteria, octanoyl-ACP => dihydrolipoyl-E2/H (module M00881, partly present):
Step 1: Octanoyl-[acp] <=> [Lipoyl-carrier protein E2]-N6-octanoyl-L-lysine. Octanoyl-[acp] + Lipoyl-carrier protein E2 <=> [Lipoyl-carrier protein E2]-N6-octanoyl-L-lysine + Acyl-carrier protein (R12427, EC 2.3.1.181). Catalysed by lipoyltransferase 1: LIPT1.
Step 2: [Lipoyl-carrier protein E2]-N6-octanoyl-L-lysine <=> Enzyme N6-(dihydrolipoyl)lysine. [Lipoyl-carrier protein E2]-N6-octanoyl-L-lysine + [Fe-S] cluster scaffold protein carrying a [4Fe-4S]2+ cluster + 2 S-Adenosyl-L-methionine + 2 Reduced [2Fe-2S] ferredoxin + 8 H+ <=> Enzyme N6-(dihydrolipoyl)lysine + [Fe-S] cluster scaffold protein + 2 Hydrogen sulfide + 4 Fe2+ + 2 L-Methionine + 2 5'-Deoxyadenosine + 2 Oxidized [2Fe-2S] ferredoxin (R12423, EC 2.8.1.8). Catalysed by lipoyl synthase: LIAS.
Step 3: From the substrate of step 1: Octanoyl-[acp] <=> [Glycine cleavage system H]-N6-octanoyl-L-lysine. Reaction R12428 (LIPT2), as in step 1 of module M00883.
Step 4: [Glycine cleavage system H]-N6-octanoyl-L-lysine <=> Dihydrolipoylprotein. Reaction R12424 (LIAS), as in step 2 of module M00883.

Betaine degradation, bacteria, betaine => pyruvate (module M00975, partly present):
Step 1: Betaine <=> N,N-Dimethylglycine. Reaction R13016. No gene is listed for this step.
Step 2: N,N-Dimethylglycine <=> Sarcosine. Reaction R01565 (DMGDH), as in step 2 of module M00974.
Step 3: Sarcosine <=> Glycine. Sarcosine + H2O + Oxygen <=> Glycine + Formaldehyde + Hydrogen peroxide (R00610, EC 1.5.3.1). Catalysed by sarcosine oxidase / L-pipecolate oxidase: PIPOX (116965308).
Step 4: Glycine <=> L-Serine. Reaction R00945 (SHMT1, SHMT2), as in step 1 of module M00141.
Step 5: L-Serine <=> Pyruvate. L-Serine <=> Pyruvate + Ammonia (R00220, EC 4.3.1.17, 4.3.1.19). Catalysed by threonine dehydratase: 104365169; L-serine/L-threonine ammonia-lyase: SDSL (116959310).

C21-Steroid hormone biosynthesis, progesterone => cortisol/cortisone (module M00109, partly present):
Step 1: Progesterone <=> 17alpha-Hydroxyprogesterone. Progesterone + [Reduced NADPH---hemoprotein reductase] + Oxygen <=> 17alpha-Hydroxyprogesterone + [Oxidized NADPH---hemoprotein reductase] + H2O (R02211, EC 1.14.14.19). Catalysed by steroid 17alpha-monooxygenase / 17alpha-hydroxyprogesterone deacetylase: 104366646.
Step 2: 17alpha-Hydroxyprogesterone <=> 11-Deoxycortisol. Reaction R03326. No gene is listed for this step.
Step 3: 11-Deoxycortisol <=> Cortisol. Reaction R02843. No gene is listed for this step.
Step 4: Cortisol <=> Cortisone. Cortisol + NAD+ <=> Cortisone + NADH + H+ (R02834, EC 1.1.1.-). Catalysed by corticosteroid 11-beta-dehydrogenase isozyme 2: HSD11B2 (116960317). Alternatively: Cortisol + NADP+ <=> Cortisone + NADPH + H+ (R02836, EC 1.1.1.146). Catalysed by corticosteroid 11-beta-dehydrogenase isozyme 1: 104365605, 104367640.

Glycosaminoglycan biosynthesis, linkage tetrasaccharide (module M00057, partly present):
Step 1: [Protein]-L-serine <=> (Xyl)1 (Ser)1. UDP-D-xylose + [Protein]-L-serine <=> UDP + G00154 (R05925, EC 2.4.2.26). Catalysed by protein xylosyltransferase: XYLT2 (104366651), XYLT1 (104369021).
Step 2: (Xyl)1 (Ser)1 <=> (Gal)1 (Xyl)1 (Ser)1. UDP-D-galactose + G00154 <=> UDP + G00155 (R05926, EC 2.4.1.133). Catalysed by xylosylprotein 4-beta-galactosyltransferase: B4GALT7 (104360238).
Step 3: (Gal)1 (Xyl)1 (Ser)1 <=> (Gal)2 (Xyl)1 (Ser)1. UDP-D-galactose + G00155 <=> UDP + G00156 (R05927, EC 2.4.1.134). Catalysed by galactosylxylosylprotein 3-beta-galactosyltransferase: B3GALT6 (104355594).
Step 4: (Gal)2 (Xyl)1 (Ser)1 <=> (Gal)2 (GlcA)1 (Xyl)1 (Ser)1. Reaction R05928. No gene is listed for this step.

N-glycan precursor trimming (module M00073, partly present):
Step 1: (Glc)3 (GlcNAc)2 (Man)9 (Asn)1 <=> (Glc)2 (GlcNAc)2 (Man)9 (Asn)1. H2O + G00009 <=> beta-D-Glucose + G00171 (R05979, EC 3.2.1.106). Catalysed by mannosyl-oligosaccharide glucosidase: 116965399, 122154900.
Step 2: (Glc)2 (GlcNAc)2 (Man)9 (Asn)1 <=> (Glc)1 (GlcNAc)2 (Man)9 (Asn)1. Reaction R05980. No gene is listed for this step.
Step 3: (Glc)1 (GlcNAc)2 (Man)9 (Asn)1 <=> (GlcNAc)2 (Man)9 (Asn)1. Reaction R05981. No gene is listed for this step.
Step 4: (GlcNAc)2 (Man)9 (Asn)1 <=> (GlcNAc)2 (Man)8 (Asn)1. H2O + G00011 <=> D-Mannose + G10694 (R06722, EC 3.2.1.209). Catalysed by endoplasmic reticulum Man9GlcNAc2 1,2-alpha-mannosidase: MAN1B1 (104359832).
Step 5: (GlcNAc)2 (Man)8 (Asn)1 <=> (GlcNAc)2 (Man)5 (Asn)1. G10694 + 3 H2O <=> G00012 + 3 D-Mannose (R12479, EC 3.2.1.113). Catalysed by mannosyl-oligosaccharide alpha-1,2-mannosidase: MAN1C1 (104358688), MAN1A2 (104359011), MAN1A1 (104359432).

Conjugated bile acid biosynthesis, cholate => taurocholate/glycocholate (module M00106, partly present):
Step 1: Cholic acid <=> Choloyl-CoA. Reaction R02794. No gene is listed for this step.
Step 2: Choloyl-CoA <=> Taurocholate. Choloyl-CoA + Taurine <=> CoA + Taurocholate (R03720, EC 2.3.1.65). Catalysed by bile acid-CoA:amino acid N-acyltransferase: 116961616.
Step 3: From the product of step 1: Choloyl-CoA <=> Glycocholate. Choloyl-CoA + Glycine <=> CoA + Glycocholate (R03718, EC 2.3.1.65). Catalysed by bile acid-CoA:amino acid N-acyltransferase: 116961616.

Phosphatidylethanolamine (PE) biosynthesis, PA => PS => PE (module M00093, partly present):
Step 1: Phosphatidate <=> CDP-diacylglycerol. CTP + Phosphatidate <=> Diphosphate + CDP-diacylglycerol (R01799, EC 2.7.7.41). Catalysed by phosphatidate cytidylyltransferase: CDS1 (104361261), CDS2 (104364761).
Step 2: CDP-diacylglycerol <=> Phosphatidylserine. Reaction R01800. No gene is listed for this step.
Step 3: Phosphatidylserine <=> Phosphatidylethanolamine. Phosphatidylserine <=> Phosphatidylethanolamine + CO2 (R02055, EC 4.1.1.65). Catalysed by phosphatidylserine decarboxylase: PISD (104362031).

Further reactions:
  Obtusifoliol <=> 4alpha-Methyl-5alpha-ergosta-8,14,24(28)-trien-3beta-ol. Obtusifoliol + 3 [Reduced NADPH---hemoprotein reductase] + 3 Oxygen <=> 4alpha-Methyl-5alpha-ergosta-8,14,24(28)-trien-3beta-ol + Formate + 3 [Oxidized NADPH---hemoprotein reductase] + 4 H2O (R05731, EC 1.14.14.154). Catalysed by sterol 14alpha-demethylase: 104358865.
  Delta7-Avenasterol <=> 5-Dehydroavenasterol. Delta7-Avenasterol + 2 Ferrocytochrome b5 + Oxygen + 2 H+ <=> 5-Dehydroavenasterol + 2 Ferricytochrome b5 + 2 H2O (R07486, EC 1.14.19.20). Catalysed by Delta7-sterol 5-desaturase: SC5D.
  5-Dehydroavenasterol <=> Isofucosterol (R07487, EC 1.3.1.21). Catalysed by 7-dehydrocholesterol reductase: DHCR7.
  Isofucosterol <=> beta-Sitosterol. Isofucosterol + NADPH + H+ <=> beta-Sitosterol + NADP+ (R07488, EC 1.3.1.-). Catalysed by Delta24-sterol reductase: DHCR24.
  Episterol <=> 5-Dehydroepisterol. Episterol + 2 Ferrocytochrome b5 + Oxygen + 2 H+ <=> 5-Dehydroepisterol + 2 Ferricytochrome b5 + 2 H2O (R07491, EC 1.14.19.20). Catalysed by Delta7-sterol 5-desaturase: SC5D.
  5-Dehydroepisterol <=> 24-Methylenecholesterol (R07492, EC 1.3.1.21). Catalysed by 7-dehydrocholesterol reductase: DHCR7.
  24-Methylenecholesterol <=> Campesterol. 24-Methylenecholesterol + NADPH + H+ <=> Campesterol + NADP+ (R07493, EC 1.3.1.-). Catalysed by Delta24-sterol reductase: DHCR24.
  (3S)-Citramalyl-CoA <=> Acetyl-CoA + Pyruvate (R00237, EC 4.1.3.25). Catalysed by (S)-citramalyl-CoA lyase: CLYBL (104364316).
  OPC8-CoA <=> trans-2-Enoyl-OPC8-CoA. OPC8-CoA + FAD <=> trans-2-Enoyl-OPC8-CoA + FADH2 (R07888, EC 1.3.3.6). Catalysed by acyl-CoA oxidase: ACOX1, ACOX3.
  3-Oxo-OPC8-CoA <=> OPC6-CoA. OPC6-CoA + Acetyl-CoA <=> CoA + 3-Oxo-OPC8-CoA (R07891, EC 2.3.1.16). Catalysed by acetyl-CoA acyltransferase 1: ACAA1.
  OPC6-CoA <=> trans-2-Enoyl-OPC6-CoA. OPC6-CoA + FAD <=> trans-2-Enoyl-OPC6-CoA + FADH2 (R07892, EC 1.3.3.6). Catalysed by acyl-CoA oxidase: ACOX1, ACOX3.
  3-Oxo-OPC6-CoA <=> OPC4-CoA. OPC4-CoA + Acetyl-CoA <=> CoA + 3-Oxo-OPC6-CoA (R07895, EC 2.3.1.16). Catalysed by acetyl-CoA acyltransferase 1: ACAA1.
  OPC4-CoA <=> trans-2-Enoyl-OPC4-CoA. OPC4-CoA + FAD <=> trans-2-Enoyl-OPC4-CoA + FADH2 (R07896, EC 1.3.3.6). Catalysed by acyl-CoA oxidase: ACOX1, ACOX3.
  3-Oxo-OPC4-CoA <=> (+)-7-Isojasmonic acid CoA. (+)-7-Isojasmonic acid CoA + Acetyl-CoA <=> CoA + 3-Oxo-OPC4-CoA (R07899, EC 2.3.1.16). Catalysed by acetyl-CoA acyltransferase 1: ACAA1.
  Citrate <=> Acetyl-CoA. ATP + Citrate + CoA <=> ADP + Orthophosphate + Acetyl-CoA + Oxaloacetate (R00352, EC 2.3.3.8). Catalysed by ATP citrate (pro-S)-lyase: ACLY (104365621).
  (2S)-Ethylmalonyl-CoA <=> (2R)-Ethylmalonyl-CoA (R09979, EC 5.1.99.1). Catalysed by methylmalonyl-CoA/ethylmalonyl-CoA epimerase: MCEE.
  2-Oxoglutarate <=> L-Glutamate. L-Glutamate + NADP+ + H2O <=> 2-Oxoglutarate + Ammonia + NADPH + H+ (R00248, EC 1.4.1.3). Catalysed by glutamate dehydrogenase (NAD(P)+): 104355535, GLUD1 (104365842).
  D-Erythrose 4-phosphate + Glycerone phosphate <=> Sedoheptulose 1,7-bisphosphate. Sedoheptulose 1,7-bisphosphate <=> Glycerone phosphate + D-Erythrose 4-phosphate (R01829, EC 4.1.2.13). Catalysed by fructose-bisphosphate aldolase, class I: ALDOB, ALDOC.
  3-Methyl-2-oxobutanoic acid <=> L-Valine. L-Valine + 2-Oxoglutarate <=> 3-Methyl-2-oxobutanoic acid + L-Glutamate (R01214, EC 2.6.1.42). Catalysed by branched-chain amino acid aminotransferase: BCAT1.
  (S)-3-Methyl-2-oxopentanoic acid <=> L-Isoleucine. L-Isoleucine + 2-Oxoglutarate <=> (S)-3-Methyl-2-oxopentanoic acid + L-Glutamate (R02199, EC 2.6.1.42). Catalysed by branched-chain amino acid aminotransferase: BCAT1.
  D-Glycerate <=> 2-Phospho-D-glycerate. D-Glycerate + ATP <=> 2-Phospho-D-glycerate + ADP (R08572, EC 2.7.1.165). Catalysed by glycerate 2-kinase: GLYCTK (104361237).
  L-Glutamate <=> L-Glutamyl-tRNA(Glu). tRNA(Glu) + L-Glutamate + ATP <=> L-Glutamyl-tRNA(Glu) + Diphosphate + AMP (R05578, EC 6.1.1.17). Catalysed by glutamyl-tRNA synthetase: 104360874, EARS2 (122153973); bifunctional glutamyl/prolyl-tRNA synthetase: EPRS1 (104363900).
  Malonyl-[acp] methyl ester <=> 3-Ketoglutaryl-[acp] methyl ester. Malonyl-[acp] methyl ester + Malonyl-[acyl-carrier protein] <=> 3-Ketoglutaryl-[acp] methyl ester + CO2 + Acyl-carrier protein (R10115, EC 2.3.1.179). Catalysed by 3-oxoacyl-[acyl-carrier-protein] synthase II: OXSM.
  Glutaryl-[acp] methyl ester <=> 3-Ketopimeloyl-[acp] methyl ester. Glutaryl-[acp] methyl ester + Malonyl-[acyl-carrier protein] <=> 3-Ketopimeloyl-[acp] methyl ester + CO2 + Acyl-carrier protein (R10119, EC 2.3.1.179). Catalysed by 3-oxoacyl-[acyl-carrier-protein] synthase II: OXSM.
  alpha-D-Sedoheptulopyranose 7-phosphate <=> 2-epi-5-epi-Valiolone. alpha-D-Sedoheptulopyranose 7-phosphate <=> 2-epi-5-epi-Valiolone + Orthophosphate (R10937, EC 4.2.3.152). Catalysed by 2-epi-5-epi-valiolone synthase: 104367529.
  Dodecanoyl-[acyl-carrier protein] <=> Dodecanoic acid. Dodecanoyl-[acyl-carrier protein] + H2O <=> Acyl-carrier protein + Dodecanoic acid (R04014, EC 3.1.2.21). Catalysed by medium-chain acyl-[acyl-carrier-protein] hydrolase: OLAH (104358957).
  Uridine <=> alpha-D-Ribose 1-phosphate. Uridine + Orthophosphate <=> Uracil + alpha-D-Ribose 1-phosphate (R01876, EC 2.4.2.3). Catalysed by uridine phosphorylase: UPP1 (104357618), UPP2 (104363455).
  Riboflavin <=> FMN. ATP + Riboflavin <=> ADP + FMN (R00549, EC 2.7.1.26). Catalysed by riboflavin kinase: 104355646, 116958912.
  FMN <=> FAD. ATP + FMN <=> Diphosphate + FAD (R00161, EC 2.7.7.2). Catalysed by FAD synthetase: FLAD1 (104360867).
  5-Methoxy-2-methyl-3-(all-trans-polyprenyl)benzene-1,4-diol <=> 3-Demethylubiquinol. 5-Methoxy-2-methyl-3-(all-trans-polyprenyl)benzene-1,4-diol + Reduced acceptor + Oxygen <=> 3-Demethylubiquinol + Acceptor + H2O (R12067, EC 1.14.99.60). Catalysed by 3-demethoxyubiquinol 3-hydroxylase: COQ7.
  L-Cystathionine <=> L-Homocysteine. L-Cystathionine + H2O <=> L-Homocysteine + Ammonia + Pyruvate (R01286, EC 4.4.1.13). Catalysed by kynurenine---oxoglutarate transaminase / cysteine-S-conjugate beta-lyase / glutamine---phenylpyruvate transaminase: KYAT3 (104360577), KYAT1 (104365839).
  L-Homocysteine <=> L-Methionine. 5-Methyltetrahydrofolate + L-Homocysteine <=> Tetrahydrofolate + L-Methionine (R00946, EC 2.1.1.13). Catalysed by 5-methyltetrahydrofolate--homocysteine methyltransferase: MTR (104355782).
  Cob(II)yrinate a,c diamide <=> Adenosyl cobyrinate a,c diamide. 2 ATP + 2 Cob(II)yrinate a,c diamide + [Reduced NADPH---hemoprotein reductase] <=> 2 Triphosphate + 2 Adenosyl cobyrinate a,c diamide + [Oxidized NADPH---hemoprotein reductase] (R12184, EC 2.5.1.17). Catalysed by cob(I)alamin adenosyltransferase: MMAB (104358754).
  5-Carboxy-2-pentenoyl-CoA <=> (3S)-3-Hydroxyadipyl-CoA. 5-Carboxy-2-pentenoyl-CoA + H2O <=> (3S)-3-Hydroxyadipyl-CoA (R06942, EC 4.2.1.17). Catalysed by enoyl-CoA hydratase: ECHS1; enoyl-CoA hydratase / 3-hydroxyacyl-CoA dehydrogenase / 3,2-trans-enoyl-CoA isomerase: EHHADH; enoyl-CoA hydratase / long-chain 3-hydroxyacyl-CoA dehydrogenase: HADHA.
  (3S)-3-Hydroxyadipyl-CoA <=> 3-Oxoadipyl-CoA. (3S)-3-Hydroxyadipyl-CoA + NAD+ <=> 3-Oxoadipyl-CoA + NADH + H+ (R06941, EC 1.1.1.35). Catalysed by 3-hydroxyacyl-CoA dehydrogenase: HADH; enoyl-CoA hydratase / 3-hydroxyacyl-CoA dehydrogenase / 3,2-trans-enoyl-CoA isomerase: EHHADH.
  D-Fructose 6-phosphate <=> D-Mannose 6-phosphate. D-Mannose 6-phosphate <=> D-Fructose 6-phosphate (R00772, EC 5.3.1.8). Catalysed by mannose-6-phosphate isomerase: MPI (116961029).
  Oxaloacetate <=> L-Aspartate. L-Aspartate + 2-Oxoglutarate <=> Oxaloacetate + L-Glutamate (R00355, EC 2.6.1.1). Catalysed by aspartate aminotransferase, cytoplasmic: GOT1; aspartate aminotransferase, mitochondrial: GOT2.
  Pyruvate <=> L-Alanine. L-Alanine + 2-Oxoglutarate <=> Pyruvate + L-Glutamate (R00258, EC 2.6.1.2). Catalysed by alanine transaminase: GPT2 (104356054).
  7,8-Dihydroneopterin 3'-triphosphate <=> 6-Carboxy-5,6,7,8-tetrahydropterin. 7,8-Dihydroneopterin 3'-triphosphate + H2O <=> 6-Carboxy-5,6,7,8-tetrahydropterin + Acetaldehyde + Triphosphate (R09959, EC 4.1.2.50). Catalysed by 6-pyruvoyltetrahydropterin/6-carboxytetrahydropterin synthase: PTS.
  Acetate <=> Acetyl-CoA. ATP + Acetate + CoA <=> AMP + Diphosphate + Acetyl-CoA (R00235, EC 6.2.1.1). Catalysed by acetyl-CoA synthetase: ACSS1 (104359352), ACSS2 (104368406).
